Pyruvate metabolism in Enterococcus faecium VAN 219
Subsystem of AGORA2 Enterococcus faecium VAN 219, a genome-scale metabolic model of Enterococcus faecium VAN 219, version 2.01. It holds 18 reactions and 20 genes.

reaction | equation | compartment | EC | gene rule | PMID
ACALD: acetaldehyde dehydrogenase (acetylating) | Acetaldehyde + CoA + NAD+ ⇌ Acetyl-CoA + H+ + NADH | cytosol | 1.2.1.10 | SKQ_RS04190 | -
ACCOACL: Acetyl-CoA:carbon-dioxide ligase (ADP-forming) | Acetyl-CoA + Carboxybiotin-carboxyl-carrier protein → Holocarboxylase (biotin covalent bound to Lys residue of apoC) + Malonyl-CoA | cytosol | 6.4.1.2 | SKQ_RS14775 and SKQ_RS14770 | -
POR4: Pyruvate-flavodoxin oxidoreductase (EC 1.2.7.-) | Acetyl-CoA + CO2 + Reduced ferredoxin ⇌ CoA + Oxidized ferredoxin + H+ + Pyruvate | cytosol | 1.2.7.1 | SKQ_RS11040 | -
LDH_D: D-Lactate Dehydrogenase | D-lactate + NAD+ ⇌ H+ + NADH + Pyruvate | cytosol | 1.1.1.28 | SKQ_RS07985 or SKQ_RS13640 | -
PFL: pyruvate formate lyase | CoA + Pyruvate → Acetyl-CoA + Formate | cytosol | 2.3.1.54 | SKQ_RS13795 or SKQ_RS13790 | -
PTAr: phosphotransacetylase | Acetyl-CoA + phosphate ⇌ Acetyl phosphate + CoA | cytosol | 2.3.1.8 | SKQ_RS08985 | -
ACKr: acetate kinase | Acetate + ATP ⇌ Acetyl phosphate + ADP | cytosol | 2.7.2.1 | SKQ_RS05940 | -
PYROX: pyruvate oxidase | H+ + O2 + phosphate + Pyruvate → Acetyl phosphate + CO2 + Hydrogen peroxide | cytosol | 1.2.3.3 | SKQ_RS03335 | -
ALCD19: alcohol dehydrogenase (glycerol) | D-Glyceraldehyde + H+ + NADH ⇌ Glycerol + NAD+ | cytosol | 1.1.1.1 | SKQ_RS06750 or SKQ_RS04190 | -
DHAPT: Dihydroxyacetone phosphotransferase | glycerone + Phosphoenolpyruvate → Dihydroxyacetone phosphate + Pyruvate | cytosol | 2.7.1.121 | SKQ_RS04820 or SKQ_RS04820 or SKQ_RS04830 or SKQ_RS04825 | -
MGSA: Methylglyoxal Synthase | Dihydroxyacetone phosphate → methylglyoxal + phosphate | cytosol | 4.2.3.3 | SKQ_RS06880 | -
LGTHL: Lactoylglutathione Lyase | Reduced glutathione + methylglyoxal → (R)-S-lactoylglutathionate(1-) | cytosol | 4.4.1.5 | SKQ_RS09415 | -
GLYOX: Hydroxyacylglutathione Hydrolase | H2O + (R)-S-lactoylglutathionate(1-) → Reduced glutathione + H+ + D-lactate | cytosol | 3.1.2.6 | SKQ_RS13295 | -
D_LACD: D-Lactate dehydrogenase irreversible | 2 Ferricytochrome c + D-lactate → 2 Ferrocytochrome C + 2 H+ + Pyruvate | cytosol | 1.1.2.4, 1.1.2.5 | SKQ_RS07985 or SKQ_RS13640 | -
LDH_D2: D-lactate dehydrogenase | D-lactate + Ubiquinone-8 → Pyruvate + Ubiquinol-8 | cytosol | 1.1.2.4 | SKQ_RS07985 or SKQ_RS13640 | -
L_LACD: L-Lactate dehydrogenase, irreversible | 2 Ferricytochrome c + L-lactate → 2 Ferrocytochrome C + 2 H+ + Pyruvate | cytosol | - | SKQ_RS12715 or SKQ_RS07830 | -
L_LACD2: L-Lactate dehydrogenase (ubiquinone) | L-lactate + Ubiquinone-8 → Pyruvate + Ubiquinol-8 | cytosol | 1.1.2.3 | SKQ_RS12715 or SKQ_RS07830 | -
L_LACD3: L-Lactate dehydrogenase (menaquinone) | L-lactate + Menaquinone 8 → Menaquinol 8 + Pyruvate | cytosol | 1.1.2.3 | SKQ_RS12715 or SKQ_RS07830 | -

Genes: SKQ_RS04190, SKQ_RS14775, SKQ_RS14770, SKQ_RS05940, SKQ_RS06750, SKQ_RS04820, SKQ_RS04830, SKQ_RS04825, SKQ_RS07985, SKQ_RS13640, SKQ_RS13295, SKQ_RS09415, SKQ_RS12715, SKQ_RS07830, SKQ_RS06880, SKQ_RS13795, SKQ_RS13790, SKQ_RS11040, SKQ_RS08985, SKQ_RS03335